# Cardiolipin Biosynthesis CL(16:0/20:5(5Z,8Z,11Z,14Z,17Z)/22:6(4Z,7Z,10Z,13Z,16Z,19Z)/18:1(9Z)) (SMP0207733)

Organism: Homo sapiens
Category: Metabolic

## Summary
Cardiolipin (CL) is an important component of the inner mitochondrial membrane where it constitutes about 20% of the total lipid composition. It is essential for the optimal function of numerous enzymes that are involved in mitochondrial energy metabolism (Wikipedia). Cardiolipin biosynthesis occurs mainly in the mitochondria, but there also exists an alternative synthesis route for CDP-diacylglycerol that takes place in the endoplasmic reticulum. This second route may supplement this pathway. All membrane-localized enzymes are coloured dark green in the image. First, dihydroxyacetone phosphate (or glycerone phosphate) from glycolysis is used by the cytosolic enzyme glycerol-3-phosphate dehydrogenase [NAD(+)] to synthesize sn-glycerol 3-phosphate. Second, the mitochondrial outer membrane enzyme glycerol-3-phosphate acyltransferase esterifies an acyl-group to the sn-1 position of sn-glycerol 3-phosphate to form 1-acyl-sn-glycerol 3-phosphate (lysophosphatidic acid or LPA). Third, the enzyme 1-acyl-sn-glycerol-3-phosphate acyltransferase converts LPA into phosphatidic acid (PA or 1,2-diacyl-sn-glycerol 3-phosphate) by esterifying an acyl-group to the sn-2 position of the glycerol backbone. PA is then transferred to the inner mitochondrial membrane to continue cardiolipin synthesis. Fourth, magnesium-dependent phosphatidate cytidylyltransferase catalyzes the conversion of PA into CDP-diacylglycerol. Fifth, CDP-diacylglycerol--glycerol-3-phosphate 3-phosphatidyltransferase synthesizes phosphatidylglycerophosphate (PGP). Sixth, phosphatidylglycerophosphatase and protein-tyrosine phosphatase dephosphorylates PGP to form phosphatidylglycerol (PG). Last, cardiolipin synthase catalyzes the synthesis of cardiolipin by transferring a phosphatidyl group from a second CDP-diacylglycerol to PG. It requires a divalent metal cation cofactor.

## Proteins
Glycerol-3-phosphate dehydrogenase [NAD(+)], cytoplasmic (GPD1, P21695); 1-Acyl-sn-glycerol-3-phosphate acyltransferase epsilon (AGPAT5, Q9NUQ2); Phosphatidate cytidylyltransferase 2 (CDS2, O95674); CDP-diacylglycerol--glycerol-3-phosphate 3-phosphatidyltransferase, mitochondrial (PGS1, Q32NB8); Phosphatidylglycerophosphatase and protein-tyrosine phosphatase 1 (PTPMT1, Q8WUK0); Cardiolipin synthase (CRLS1, Q9UJA2); Glycerol-3-phosphate acyltransferase

## Genes in the diagram
GPAM

## Metabolites
CDP-DG(16:0/20:5(5Z,8Z,11Z,14Z,17Z)); CDP-DG(22:6(4Z,7Z,10Z,13Z,16Z,19Z)/18:1(9Z)); Coenzyme A; Cytidine monophosphate; Cytidine triphosphate; Dihydroxyacetone phosphate; Eicosapentaenoyl-CoA; Glycerol 3-phosphate; Hydrogen Ion; LysoPA(16:0/0:0); NAD; NADH; PA(16:0/20:5(5Z,8Z,11Z,14Z,17Z)); PG(16:0/16:0); PGP(16:0/20:5(5Z,8Z,11Z,14Z,17Z)); Phosphate; Pyrophosphate; Water

## Reactions among these elements
1. Dihydroxyacetone phosphate + NADH => Glycerol 3-phosphate + NAD; catalysed by Glycerol-3-phosphate dehydrogenase [NAD(+)], cytoplasmic (GPD1)
2. CDP-DG(16:0/20:5(5Z,8Z,11Z,14Z,17Z)) + Glycerol 3-phosphate => PGP(16:0/20:5(5Z,8Z,11Z,14Z,17Z)) + Cytidine monophosphate; catalysed by CDP-diacylglycerol--glycerol-3-phosphate 3-phosphatidyltransferase, mitochondrial
3. LysoPA(16:0/0:0) + Eicosapentaenoyl-CoA => Coenzyme A + PA(16:0/20:5(5Z,8Z,11Z,14Z,17Z)); catalysed by 1-Acyl-sn-glycerol-3-phosphate acyltransferase epsilon

## References
PMID 16678169, PMID 21173190, PMID 22409430, PMID 16460752, PMID 24549054, PMID 7772607, PMID 14702039, PMID 17974005